AGORA2 Blautia torques ERR2230104: Purine synthesis
Organism: Blautia torques ERR2230104
11 reactions and 10 genes.

1. adenylsuccinate lyase (ADSL1r), EC 4.3.2.2
   N6-(1,2-Dicarboxyethyl)-AMP <-> AMP + Fumarate  (cytosol)
   Genes: ERR2230104.contigs.RAST.CDS.849
   Rhea 16856; KEGG R01083; MetaNetX MNXR95493

2. adenylosuccinate lyase (ADSL2r), EC 4.3.2.2
   (S)-2-[5-Amino-1-(5-phospho-D-ribosyl)imidazole-4-carboxamido]succinate <-> 5-Amino-1-(5-Phospho-D-ribosyl)imidazole-4-carboxamide + Fumarate  (cytosol)
   Genes: ERR2230104.contigs.RAST.CDS.849
   MetaNetX MNXR95494

3. Phosphoribosylaminoimidazolecarboxamide Formyltransferase (AICART), EC 2.1.2.3
   10-Formyltetrahydrofolate + 5-Amino-1-(5-Phospho-D-ribosyl)imidazole-4-carboxamide <-> 5-Formamido-1-(5-phospho-D-ribosyl)imidazole-4-carboxamide + 5,6,7,8-Tetrahydrofolate  (cytosol)
   Genes: ERR2230104.contigs.RAST.CDS.1747 and ERR2230104.contigs.RAST.CDS.1747
   Rhea 22195; KEGG R04560; MetaNetX MNXR95639

4. IMP Cyclohydrolase (IMPC), EC 2.1.2.3, 3.5.4.10
   Water + IMP <-> 5-Formamido-1-(5-phospho-D-ribosyl)imidazole-4-carboxamide  (cytosol)
   Genes: ERR2230104.contigs.RAST.CDS.1747 and ERR2230104.contigs.RAST.CDS.1747
   Rhea 18448; KEGG R01127; MetaNetX MNXR100783

5. Glutamine Phosphoribosyldiphosphate Amidotransferase (GLUPRT), EC 2.4.2.14
   L-glutamine + Water + 5-Phospho-alpha-D-ribose 1-diphosphate -> L-glutamate + Diphosphate + 5-Phospho-beta-D-ribosylamine  (cytosol)
   Genes: ERR2230104.contigs.RAST.CDS.1029 or ERR2230104.contigs.RAST.CDS.2514
   Rhea 14908; KEGG R01072; MetaNetX MNXR100287

6. phosphoribosylglycinamide synthetase (PRAGS), EC 6.3.4.13
   ATP + Glycine + 5-Phospho-beta-D-ribosylamine -> ADP + N1-(5-Phospho-D-ribosyl)glycinamide + proton + hydrogenphosphate  (cytosol)
   Genes: ERR2230104.contigs.RAST.CDS.89
   MetaNetX MNXR69784

7. phosphoribosylglycinamide formyltransferase, irreversible (GARFTi), EC 2.1.2.2
   10-Formyltetrahydrofolate + N1-(5-Phospho-D-ribosyl)glycinamide -> N2-Formyl-N1-(5-phospho-D-ribosyl)glycinamide + proton + 5,6,7,8-Tetrahydrofolate  (cytosol)
   Genes: ERR2230104.contigs.RAST.CDS.88
   MetaNetX MNXR2551

8. Phosphoribosylformylglycinamidine Synthase (PRFGS), EC 6.3.5.3
   ATP + N2-Formyl-N1-(5-phospho-D-ribosyl)glycinamide + L-glutamine + Water -> ADP + 2-(Formamido)-N1-(5-phospho-D-ribosyl)acetamidine + L-glutamate + proton + hydrogenphosphate  (cytosol)
   Genes: ERR2230104.contigs.RAST.CDS.2393 and unknown gene and ERR2230104.contigs.RAST.CDS.2393
   MetaNetX MNXR103165

9. phosphoribosylaminoimidazole synthase (PRAIS), EC 6.3.3.1
   ATP + 2-(Formamido)-N1-(5-phospho-D-ribosyl)acetamidine -> ADP + 5-amino-1-(5-phospho-D-ribosyl)imidazole + 2 proton + hydrogenphosphate  (cytosol)
   Genes: ERR2230104.contigs.RAST.CDS.87
   MetaNetX MNXR103157

10. Phosphoribosylaminoimidazole carboxylase (AIRC4), EC 4.1.1.21
   5-amino-1-(5-phospho-D-ribosyl)imidazole + ATP + Bicarbonate -> 5-amino-1-(5-phospho-D-ribosyl)imidazole-4-carboxylate + ADP + proton + hydrogenphosphate  (cytosol)
   Genes: ERR2230104.contigs.RAST.CDS.86 and unknown gene
   MetaNetX MNXR79878

11. phosphoribosylaminoimidazolesuccinocarboxamide synthase (PRASCSi), EC 6.3.2.6
   5-amino-1-(5-phospho-D-ribosyl)imidazole-4-carboxylate + L-aspartate + ATP -> (S)-2-[5-Amino-1-(5-phospho-D-ribosyl)imidazole-4-carboxamido]succinate + ADP + proton + hydrogenphosphate  (cytosol)
   Genes: ERR2230104.contigs.RAST.CDS.850
   MetaNetX MNXR103158

Genes: ERR2230104.contigs.RAST.CDS.849, ERR2230104.contigs.RAST.CDS.1747, ERR2230104.contigs.RAST.CDS.86, ERR2230104.contigs.RAST.CDS.88, ERR2230104.contigs.RAST.CDS.1029, ERR2230104.contigs.RAST.CDS.2514, ERR2230104.contigs.RAST.CDS.89, ERR2230104.contigs.RAST.CDS.87, ERR2230104.contigs.RAST.CDS.850, ERR2230104.contigs.RAST.CDS.2393